Alanine and Aspartate Metabolism in Aeromicrobium massiliense JC14
Subsystem of EMBL GEMs Aeromicrobium massiliense JC14, a genome-scale metabolic model of Aeromicrobium massiliense JC14. It holds 5 reactions and 7 genes.
The model file names no subsystems; reactions are grouped by the subsystem or pathway that their identifiers have in BiGG, VMH, KEGG or MetaCyc, so a group may be only a fragment of its pathway.

- L-Alanine ⇌ D-Alanine in the cytosol. Alanine racemase (EC 5.1.1.1), encoded by WP_019143592.1.
- D-Alanine + FAD + H2O → FADH2 + Ammonium + Pyruvate in the cytosol. D-Amino acid dehydrogenase (EC 1.4.99.1), encoded by WP_038951496.1.
- L-Aspartate + H2O + O2 → Hydrogen peroxide + Ammonium + Oxaloacetate in the cytosol. L-aspartate oxidase (EC 1.4.3.2), encoded by WP_019145279.1.
- 2-Oxoglutarate + L-Aspartate ⇌ L-Glutamate + Oxaloacetate in the cytosol. Aspartate transaminase (EC 2.6.1.1), encoded by WP_019145009.1 or WP_019146403.1 or WP_081591907.1.
- L-Aspartate → Fumarate + Ammonium in the cytosol. L-aspartase (EC 4.3.1.1), encoded by WP_019145312.1.